One subsystem of Gut microbiome atlas model msp_0481, a genome-scale metabolic model of Ruminococcus sp. CAG:579 (metagenomic species pangenome msp_0481): 3 reactions.
The model file names no subsystems; reactions are grouped by the subsystem or pathway that their identifiers have in BiGG, VMH, KEGG or MetaCyc, so a group may be only a fragment of its pathway.

1. L-Aspartate 1-carboxy-lyase, EC 4.1.1.11, 4.1.1.15
   L-Aspartate + H+ => CO2 + beta-Alanine  (cytosol)

2. (R)-Pantoate:beta-alanine ligase (AMP-forming), EC 6.3.2.1
   ATP + beta-Alanine + Pantoate => PPi + AMP + PAN  (cytosol)

3. 3-Hydroxypropionyl-CoA hydro-lyase, EC 4.2.1.17
   3-Hydroxypropanoyl-CoA <=> H2O + Acrylyl-CoA  (cytosol)

Subsystem: beta-Alanine metabolism